MetaCyc:gluconeogenesis I in an organism or community that the file does not name
Subsystem of Model Exported from COBRA Toolbox (emilpaulitz/PCM), a genome-scale metabolic model of an organism or community that the file does not name. It holds 11 reactions and 14 genes.

1. (S)-malate:NAD+ oxidoreductase (R00342), EC 1.1.1.37
   NAD+ + Malate <=> NADH + Oxaloacetate + H+, proton  (chloroplast)
   Genes: ATYo_0_3G42890
   Rhea 21432, 21433; KEGG R00342; MetaNetX MNXR101439

2. D-glyceraldehyde-3-phosphate:NAD+ oxidoreductase (phosphorylating) (R01061), EC 1.2.1.12, 1.2.1.59
   NAD+ + Orthophosphate + Glyceraldehyde 3-phosphate <=> NADH + H+, proton + 3-Phospho-D-glyceroyl phosphate  (chloroplast)
   Genes: ATYo_0_1G25310 or ATYo_0_1G71650
   Rhea 10300, 10301; KEGG R01061; MetaNetX MNXR191943

3. D-fructose-1,6-bisphosphate D-glyceraldehyde-3-phosphate-lyase (glycerone-phosphate-forming) (R01068), EC 4.1.2.13
   Fructose 1,6-bisphosphate <=> 4 H+, proton + glycerone phosphate + Glyceraldehyde 3-phosphate  (chloroplast)
   Genes: ATYo_0_2G10100 or ATYo_0_2G21000 or ATYo_0_4G46330
   Rhea 14729, 14730; KEGG R01068; MetaNetX MNXR153519

4. D-glyceraldehyde-3-phosphate aldose-ketose-isomerase (R01015), EC 5.3.1.1
   Glyceraldehyde 3-phosphate <=> glycerone phosphate  (chloroplast)
   Genes: ATYo_0_2G20830
   Rhea 18585, 18586; KEGG R01015; MetaNetX MNXR146574

5. ATP:3-phospho-D-glycerate 1-phosphotransferase (R01512), EC 2.7.2.3
   Adenosine 5-triphosphate + 3-Phosphoglycerate <=> Adenosine 5-diphosphate + 3-Phospho-D-glyceroyl phosphate  (chloroplast)
   Genes: ATYo_0_1G51650 or ATYo_0_3G21610
   Rhea 14801, 14802; KEGG R01512; MetaNetX MNXR191159

6. 2-phospho-D-glycerate hydro-lyase (phosphoenolpyruvate-forming) (R00658), EC 4.2.1.11
   2-Phosphoglycerate <=> H2O, water + Phosphoenolpyruvate  (chloroplast)
   Genes: ATYo_0_1G66420
   Rhea 10164, 10165; KEGG R00658; MetaNetX MNXR97932

7. D-Fructose-1,6-bisphosphate 1-phosphohydrolase (R00762), EC 3.1.3.11
   H2O, water + Fructose 1,6-bisphosphate => Orthophosphate + 2 H+, proton + D-Fructose 6-phosphate  (chloroplast)
   Genes: ATYo_0_3G49160
   Rhea 11064, 11065; KEGG R00762; MetaNetX MNXR147046

8. alpha-D-Glucose 6-phosphate ketol-isomerase (R02740), EC 5.3.1.9
   alpha-D-Glucose 6-phosphate <=> D-Fructose 6-phosphate  (chloroplast)
   Genes: ATYo_0_4G31890
   Rhea 11816, 11817; KEGG R02740; MetaNetX MNXR197739

9. ATP:pyruvate,water phosphotransferase (R00199), EC 2.7.9.2
   H2O, water + Adenosine 5-triphosphate + Pyruvate => Orthophosphate + Adenosine 5-monophosphate + Phosphoenolpyruvate + 2 H+, proton  (chloroplast)
   Rhea 11364, 11365; KEGG R00199; MetaNetX MNXR103140
   Note: Evidence and GPR from Uniprot or BRENDA

10. D-phosphoglycerate 2,3-phosphomutase (R01518), EC 5.4.2.11, 5.4.2.12
   2-Phosphoglycerate <=> 3-Phosphoglycerate  (chloroplast)
   Genes: ATYo_0_1G30790 or ATYo_0_1G70230
   Rhea 15901, 15902; KEGG R01518; MetaNetX MNXR102547

11. (S)-malate:NAD+ oxidoreductase (decarboxylating) (R00214), EC 1.1.1.38, 1.1.1.39
   NAD+ + Malate => NADH + CO2, carbon dioxide + Pyruvate  (chloroplast)
   Rhea 12653, 12654; KEGG R00214; MetaNetX MNXR101446
   Note: Imported from aragem model, gpr from Uniprot